One subsystem of FNEB7-bin-1 (celawson87/reverseEcology), a genome-scale metabolic model of an organism or community that the file does not name: 10 reactions and 10 genes.
The model file names no subsystems; reactions are grouped by the subsystem or pathway that their identifiers have in BiGG, VMH, KEGG or MetaCyc, so a group may be only a fragment of its pathway.

- H2O + ATP + L-Glutamine + Deamido-NAD -> NAD + PPi + AMP + L-Glutamate + 2 H+ in the cytosol. Deamido-NAD+:L-glutamine amido-ligase (AMP-forming) (EC 6.3.5.1), encoded by FNEB7-bin-1_CDS_2880.
- Phosphate + N-Ribosylnicotinamide <-> H+ + Nicotinamide + Ribose 1-phosphate in the cytosol. N-Ribosylnicotinamide:orthophosphate ribosyltransferase (EC 2.4.2.1), encoded by FNEB7-bin-1_CDS_2492.
- Phosphate + Nicotinate D-ribonucleoside <-> H+ + Niacin + Ribose 1-phosphate in the cytosol. Nicotinate D-ribonucleoside:orthophosphate ribosyltransferase (EC 2.4.2.1), encoded by FNEB7-bin-1_CDS_2492.
- NAD + NADPH <-> NADH + NADP in the cytosol. NADPH:NAD+ oxidoreductase (B-specific) (EC 1.6.1.1, 1.6.1.2, 1.6.1.3), encoded by (FNEB7-bin-1_CDS_2752 or FNEB7-bin-1_CDS_2753) or FNEB7-bin-1_CDS_2754.
- ATP + N-Ribosylnicotinamide <-> ADP + H+ + Nicotinamide ribonucleotide in the cytosol. ATP:N-ribosylnicotinamide 5'-phosphotransferase (EC 2.7.1.22), encoded by FNEB7-bin-1_CDS_1648.
- ATP + NAD <-> NADP + ADP + H+ in the cytosol. ATP:NAD+ 2'-phosphotransferase (EC 2.7.1.23), encoded by FNEB7-bin-1_CDS_1975.
- O2 + L-Aspartate -> H2O2 + H+ + Iminoaspartate in the cytosol. L aspartate oxygen oxidoreductase (EC 1.4.3.16), encoded by FNEB7-bin-1_CDS_2042.
- Glycerone-phosphate + Iminoaspartate -> 2 H2O + Phosphate + Quinolinate in the cytosol. glycerone phosphate iminosuccinate alkyltransferase cyclizing (EC 2.5.1.72), encoded by FNEB7-bin-1_CDS_1848.
- H+ + PRPP + Quinolinate -> CO2 + PPi + Nicotinate ribonucleotide in the cytosol. Nicotinate nucleotide pyrophosphate phosphoribosyltransferase carboxylating (EC 2.4.2.19), encoded by FNEB7-bin-1_CDS_2043.
- ATP + NH3 + Deamido-NAD -> NAD + PPi + AMP + 2 H+ in the cytosol. deamido NAD ammonia ligase AMP forming (EC 6.3.1.5, 6.3.5.1), encoded by FNEB7-bin-1_CDS_2880.

Genes: FNEB7-bin-1_CDS_1848, FNEB7-bin-1_CDS_2880, FNEB7-bin-1_CDS_2043, FNEB7-bin-1_CDS_2492, FNEB7-bin-1_CDS_2752, FNEB7-bin-1_CDS_2753, FNEB7-bin-1_CDS_2754, FNEB7-bin-1_CDS_1648, FNEB7-bin-1_CDS_1975, FNEB7-bin-1_CDS_2042

Subsystem: Nicotinate and nicotinamide metabolism